Gastric triacylglycerol lipase (gene LIPF, UniProt P07098, HMDBP00236, locus 10q23.31); also called GL, Gastric lipase (part 22 of 28)

Organism: Homo sapiens

Associated metabolites:
TG(20:2n6/14:1(9Z)/18:3(9Z,12Z,15Z)); TG(20:2n6/14:1(9Z)/18:4(6Z,9Z,12Z,15Z)); TG(20:2n6/14:1(9Z)/20:4(8Z,11Z,14Z,17Z)); TG(20:2n6/14:1(9Z)/20:5(5Z,8Z,11Z,14Z,17Z)); TG(20:2n6/14:1(9Z)/22:5(7Z,10Z,13Z,16Z,19Z)); TG(20:2n6/14:1(9Z)/22:6(4Z,7Z,10Z,13Z,16Z,19Z)); TG(20:2n6/14:1(9Z)/O-18:0); TG(20:2n6/16:1(9Z)/20:2n6); TG(20:2n6/16:1(9Z)/20:3n6); TG(20:2n6/16:1(9Z)/20:4(5Z,8Z,11Z,14Z)); TG(20:2n6/16:1(9Z)/22:2(13Z,16Z)); TG(20:2n6/16:1(9Z)/22:4(7Z,10Z,13Z,16Z)); TG(20:2n6/16:1(9Z)/22:5(4Z,7Z,10Z,13Z,16Z)); TG(20:2n6/16:1(9Z)/18:3(9Z,12Z,15Z)); TG(20:2n6/16:1(9Z)/18:4(6Z,9Z,12Z,15Z)); TG(20:2n6/16:1(9Z)/20:4(8Z,11Z,14Z,17Z)); TG(20:2n6/16:1(9Z)/20:5(5Z,8Z,11Z,14Z,17Z)); TG(20:2n6/16:1(9Z)/22:5(7Z,10Z,13Z,16Z,19Z)); TG(20:2n6/16:1(9Z)/22:6(4Z,7Z,10Z,13Z,16Z,19Z)); TG(20:2n6/16:1(9Z)/O-18:0); TG(20:2n6/18:1(11Z)/20:2n6); TG(20:2n6/18:1(11Z)/20:3n6); TG(20:2n6/18:1(11Z)/20:4(5Z,8Z,11Z,14Z)); TG(20:2n6/18:1(11Z)/22:2(13Z,16Z)); TG(20:2n6/18:1(11Z)/22:4(7Z,10Z,13Z,16Z)); TG(20:2n6/18:1(11Z)/22:5(4Z,7Z,10Z,13Z,16Z)); TG(20:2n6/18:1(11Z)/18:3(9Z,12Z,15Z)); TG(20:2n6/18:1(11Z)/18:4(6Z,9Z,12Z,15Z)); TG(20:2n6/18:1(11Z)/20:4(8Z,11Z,14Z,17Z)); TG(20:2n6/18:1(11Z)/20:5(5Z,8Z,11Z,14Z,17Z)); TG(20:2n6/18:1(11Z)/22:5(7Z,10Z,13Z,16Z,19Z)); TG(20:2n6/18:1(11Z)/22:6(4Z,7Z,10Z,13Z,16Z,19Z)); TG(20:2n6/18:1(11Z)/O-18:0); TG(20:2n6/18:1(9Z)/20:2n6); TG(20:2n6/18:1(9Z)/20:3n6); TG(20:2n6/18:1(9Z)/20:4(5Z,8Z,11Z,14Z)); TG(20:2n6/18:1(9Z)/22:2(13Z,16Z)); TG(20:2n6/18:1(9Z)/22:4(7Z,10Z,13Z,16Z)); TG(20:2n6/18:1(9Z)/22:5(4Z,7Z,10Z,13Z,16Z)); TG(20:2n6/18:1(9Z)/18:3(9Z,12Z,15Z)); TG(20:2n6/18:1(9Z)/18:4(6Z,9Z,12Z,15Z)); TG(20:2n6/18:1(9Z)/20:4(8Z,11Z,14Z,17Z)); TG(20:2n6/18:1(9Z)/20:5(5Z,8Z,11Z,14Z,17Z)); TG(20:2n6/18:1(9Z)/22:5(7Z,10Z,13Z,16Z,19Z)); TG(20:2n6/18:1(9Z)/22:6(4Z,7Z,10Z,13Z,16Z,19Z)); TG(20:2n6/18:1(9Z)/O-18:0); TG(20:2n6/20:1(11Z)/20:2n6); TG(20:2n6/20:1(11Z)/20:3n6); TG(20:2n6/20:1(11Z)/20:4(5Z,8Z,11Z,14Z)); TG(20:2n6/20:1(11Z)/22:2(13Z,16Z)); TG(20:2n6/20:1(11Z)/22:4(7Z,10Z,13Z,16Z)); TG(20:2n6/20:1(11Z)/22:5(4Z,7Z,10Z,13Z,16Z)); TG(20:2n6/20:1(11Z)/18:3(9Z,12Z,15Z)); TG(20:2n6/20:1(11Z)/18:4(6Z,9Z,12Z,15Z)); TG(20:2n6/20:1(11Z)/20:4(8Z,11Z,14Z,17Z)); TG(20:2n6/20:1(11Z)/20:5(5Z,8Z,11Z,14Z,17Z)); TG(20:2n6/20:1(11Z)/22:5(7Z,10Z,13Z,16Z,19Z)); TG(20:2n6/20:1(11Z)/22:6(4Z,7Z,10Z,13Z,16Z,19Z)); TG(20:2n6/20:1(11Z)/O-18:0); TG(20:2n6/20:3(5Z,8Z,11Z)/20:2n6); TG(20:2n6/20:3(5Z,8Z,11Z)/20:3n6); TG(20:2n6/20:3(5Z,8Z,11Z)/20:4(5Z,8Z,11Z,14Z)); TG(20:2n6/20:3(5Z,8Z,11Z)/22:2(13Z,16Z)); TG(20:2n6/20:3(5Z,8Z,11Z)/22:4(7Z,10Z,13Z,16Z)); TG(20:2n6/20:3(5Z,8Z,11Z)/22:5(4Z,7Z,10Z,13Z,16Z)); TG(20:2n6/20:3(5Z,8Z,11Z)/18:3(9Z,12Z,15Z)); TG(20:2n6/20:3(5Z,8Z,11Z)/18:4(6Z,9Z,12Z,15Z)); TG(20:2n6/20:3(5Z,8Z,11Z)/20:4(8Z,11Z,14Z,17Z)); TG(20:2n6/20:3(5Z,8Z,11Z)/20:5(5Z,8Z,11Z,14Z,17Z)); TG(20:2n6/20:3(5Z,8Z,11Z)/22:5(7Z,10Z,13Z,16Z,19Z)); TG(20:2n6/20:3(5Z,8Z,11Z)/22:6(4Z,7Z,10Z,13Z,16Z,19Z)); TG(20:2n6/20:3(5Z,8Z,11Z)/O-18:0); TG(20:2n6/22:1(13Z)/20:2n6); TG(20:2n6/22:1(13Z)/20:3n6); TG(20:2n6/22:1(13Z)/20:4(5Z,8Z,11Z,14Z)); TG(20:2n6/22:1(13Z)/22:2(13Z,16Z)); TG(20:2n6/22:1(13Z)/22:4(7Z,10Z,13Z,16Z)); TG(20:2n6/22:1(13Z)/22:5(4Z,7Z,10Z,13Z,16Z)); TG(20:2n6/22:1(13Z)/18:3(9Z,12Z,15Z)); TG(20:2n6/22:1(13Z)/18:4(6Z,9Z,12Z,15Z)); TG(20:2n6/22:1(13Z)/20:4(8Z,11Z,14Z,17Z)); TG(20:2n6/22:1(13Z)/20:5(5Z,8Z,11Z,14Z,17Z)); TG(20:2n6/22:1(13Z)/22:5(7Z,10Z,13Z,16Z,19Z)); TG(20:2n6/22:1(13Z)/22:6(4Z,7Z,10Z,13Z,16Z,19Z)); TG(20:2n6/22:1(13Z)/O-18:0); TG(20:2n6/24:1(15Z)/20:2n6); TG(20:2n6/24:1(15Z)/20:3n6); TG(20:2n6/24:1(15Z)/20:4(5Z,8Z,11Z,14Z)); TG(20:2n6/24:1(15Z)/22:2(13Z,16Z)); TG(20:2n6/24:1(15Z)/22:4(7Z,10Z,13Z,16Z)); TG(20:2n6/24:1(15Z)/22:5(4Z,7Z,10Z,13Z,16Z)); TG(20:2n6/24:1(15Z)/18:3(9Z,12Z,15Z)); TG(20:2n6/24:1(15Z)/18:4(6Z,9Z,12Z,15Z)); TG(20:2n6/24:1(15Z)/20:4(8Z,11Z,14Z,17Z)); TG(20:2n6/24:1(15Z)/20:5(5Z,8Z,11Z,14Z,17Z)); TG(20:2n6/24:1(15Z)/22:5(7Z,10Z,13Z,16Z,19Z)); TG(20:2n6/24:1(15Z)/22:6(4Z,7Z,10Z,13Z,16Z,19Z)); TG(20:2n6/24:1(15Z)/O-18:0); TG(20:2n6/18:2(9Z,12Z)/20:2n6); TG(20:2n6/18:2(9Z,12Z)/20:3n6); TG(20:2n6/18:2(9Z,12Z)/20:4(5Z,8Z,11Z,14Z)); TG(20:2n6/18:2(9Z,12Z)/22:2(13Z,16Z)); TG(20:2n6/18:2(9Z,12Z)/22:4(7Z,10Z,13Z,16Z)); TG(20:2n6/18:2(9Z,12Z)/22:5(4Z,7Z,10Z,13Z,16Z)); TG(20:2n6/18:2(9Z,12Z)/18:3(9Z,12Z,15Z)); TG(20:2n6/18:2(9Z,12Z)/18:4(6Z,9Z,12Z,15Z)); TG(20:2n6/18:2(9Z,12Z)/20:4(8Z,11Z,14Z,17Z)); TG(20:2n6/18:2(9Z,12Z)/20:5(5Z,8Z,11Z,14Z,17Z)); TG(20:2n6/18:2(9Z,12Z)/22:5(7Z,10Z,13Z,16Z,19Z)); TG(20:2n6/18:2(9Z,12Z)/22:6(4Z,7Z,10Z,13Z,16Z,19Z)); TG(20:2n6/18:2(9Z,12Z)/O-18:0); TG(20:2n6/18:3(6Z,9Z,12Z)/20:2n6); TG(20:2n6/18:3(6Z,9Z,12Z)/20:3n6); TG(20:2n6/18:3(6Z,9Z,12Z)/20:4(5Z,8Z,11Z,14Z)); TG(20:2n6/18:3(6Z,9Z,12Z)/22:2(13Z,16Z)); TG(20:2n6/18:3(6Z,9Z,12Z)/22:4(7Z,10Z,13Z,16Z)); TG(20:2n6/18:3(6Z,9Z,12Z)/22:5(4Z,7Z,10Z,13Z,16Z)); TG(20:2n6/18:3(6Z,9Z,12Z)/18:3(9Z,12Z,15Z)); TG(20:2n6/18:3(6Z,9Z,12Z)/18:4(6Z,9Z,12Z,15Z)); TG(20:2n6/18:3(6Z,9Z,12Z)/20:4(8Z,11Z,14Z,17Z)); TG(20:2n6/18:3(6Z,9Z,12Z)/20:5(5Z,8Z,11Z,14Z,17Z)); TG(20:2n6/18:3(6Z,9Z,12Z)/22:5(7Z,10Z,13Z,16Z,19Z)); TG(20:2n6/18:3(6Z,9Z,12Z)/22:6(4Z,7Z,10Z,13Z,16Z,19Z)); TG(20:2n6/18:3(6Z,9Z,12Z)/O-18:0); TG(20:2n6/20:2n6/20:2n6); TG(20:2n6/20:2n6/20:3n6); TG(20:2n6/20:2n6/20:4(5Z,8Z,11Z,14Z)); TG(20:2n6/20:2n6/22:2(13Z,16Z)); TG(20:2n6/20:2n6/22:4(7Z,10Z,13Z,16Z)); TG(20:2n6/20:2n6/22:5(4Z,7Z,10Z,13Z,16Z)); TG(20:2n6/20:2n6/18:3(9Z,12Z,15Z)); TG(20:2n6/20:2n6/18:4(6Z,9Z,12Z,15Z)); TG(20:2n6/20:2n6/20:4(8Z,11Z,14Z,17Z)); TG(20:2n6/20:2n6/20:5(5Z,8Z,11Z,14Z,17Z)); TG(20:2n6/20:2n6/22:5(7Z,10Z,13Z,16Z,19Z)); TG(20:2n6/20:2n6/22:6(4Z,7Z,10Z,13Z,16Z,19Z)); TG(20:2n6/20:2n6/O-18:0); TG(20:2n6/20:3n6/20:2n6); TG(20:2n6/20:3n6/20:3n6); TG(20:2n6/20:3n6/20:4(5Z,8Z,11Z,14Z)); TG(20:2n6/20:3n6/22:2(13Z,16Z)); TG(20:2n6/20:3n6/22:4(7Z,10Z,13Z,16Z)); TG(20:2n6/20:3n6/22:5(4Z,7Z,10Z,13Z,16Z)); TG(20:2n6/20:3n6/18:3(9Z,12Z,15Z)); TG(20:2n6/20:3n6/18:4(6Z,9Z,12Z,15Z)); TG(20:2n6/20:3n6/20:4(8Z,11Z,14Z,17Z)); TG(20:2n6/20:3n6/20:5(5Z,8Z,11Z,14Z,17Z)); TG(20:2n6/20:3n6/22:5(7Z,10Z,13Z,16Z,19Z)); TG(20:2n6/20:3n6/22:6(4Z,7Z,10Z,13Z,16Z,19Z)); TG(20:2n6/20:3n6/O-18:0); TG(20:2n6/20:4(5Z,8Z,11Z,14Z)/20:2n6); TG(20:2n6/20:4(5Z,8Z,11Z,14Z)/20:3n6); TG(20:2n6/20:4(5Z,8Z,11Z,14Z)/20:4(5Z,8Z,11Z,14Z)); TG(20:2n6/20:4(5Z,8Z,11Z,14Z)/22:2(13Z,16Z)); TG(20:2n6/20:4(5Z,8Z,11Z,14Z)/22:4(7Z,10Z,13Z,16Z)); TG(20:2n6/20:4(5Z,8Z,11Z,14Z)/22:5(4Z,7Z,10Z,13Z,16Z)); TG(20:2n6/20:4(5Z,8Z,11Z,14Z)/18:3(9Z,12Z,15Z)); TG(20:2n6/20:4(5Z,8Z,11Z,14Z)/18:4(6Z,9Z,12Z,15Z)); TG(20:2n6/20:4(5Z,8Z,11Z,14Z)/20:4(8Z,11Z,14Z,17Z)); TG(20:2n6/20:4(5Z,8Z,11Z,14Z)/20:5(5Z,8Z,11Z,14Z,17Z)); TG(20:2n6/20:4(5Z,8Z,11Z,14Z)/22:5(7Z,10Z,13Z,16Z,19Z)); TG(20:2n6/20:4(5Z,8Z,11Z,14Z)/22:6(4Z,7Z,10Z,13Z,16Z,19Z)); TG(20:2n6/20:4(5Z,8Z,11Z,14Z)/O-18:0); TG(20:2n6/22:2(13Z,16Z)/20:2n6); TG(20:2n6/22:2(13Z,16Z)/20:3n6); TG(20:2n6/22:2(13Z,16Z)/20:4(5Z,8Z,11Z,14Z)); TG(20:2n6/22:2(13Z,16Z)/22:2(13Z,16Z)); TG(20:2n6/22:2(13Z,16Z)/22:4(7Z,10Z,13Z,16Z)); TG(20:2n6/22:2(13Z,16Z)/22:5(4Z,7Z,10Z,13Z,16Z)); TG(20:2n6/22:2(13Z,16Z)/18:3(9Z,12Z,15Z)); TG(20:2n6/22:2(13Z,16Z)/18:4(6Z,9Z,12Z,15Z)); TG(20:2n6/22:2(13Z,16Z)/20:4(8Z,11Z,14Z,17Z)); TG(20:2n6/22:2(13Z,16Z)/20:5(5Z,8Z,11Z,14Z,17Z)); TG(20:2n6/22:2(13Z,16Z)/22:5(7Z,10Z,13Z,16Z,19Z)); TG(20:2n6/22:2(13Z,16Z)/22:6(4Z,7Z,10Z,13Z,16Z,19Z)); TG(20:2n6/22:2(13Z,16Z)/O-18:0); TG(20:2n6/22:4(7Z,10Z,13Z,16Z)/20:2n6); TG(20:2n6/22:4(7Z,10Z,13Z,16Z)/20:3n6); TG(20:2n6/22:4(7Z,10Z,13Z,16Z)/20:4(5Z,8Z,11Z,14Z)); TG(20:2n6/22:4(7Z,10Z,13Z,16Z)/22:2(13Z,16Z)); TG(20:2n6/22:4(7Z,10Z,13Z,16Z)/22:4(7Z,10Z,13Z,16Z)); TG(20:2n6/22:4(7Z,10Z,13Z,16Z)/22:5(4Z,7Z,10Z,13Z,16Z)); TG(20:2n6/22:4(7Z,10Z,13Z,16Z)/18:3(9Z,12Z,15Z)); TG(20:2n6/22:4(7Z,10Z,13Z,16Z)/18:4(6Z,9Z,12Z,15Z)); TG(20:2n6/22:4(7Z,10Z,13Z,16Z)/20:4(8Z,11Z,14Z,17Z)); TG(20:2n6/22:4(7Z,10Z,13Z,16Z)/20:5(5Z,8Z,11Z,14Z,17Z)); TG(20:2n6/22:4(7Z,10Z,13Z,16Z)/22:5(7Z,10Z,13Z,16Z,19Z)); TG(20:2n6/22:4(7Z,10Z,13Z,16Z)/22:6(4Z,7Z,10Z,13Z,16Z,19Z)); TG(20:2n6/22:4(7Z,10Z,13Z,16Z)/O-18:0); TG(20:2n6/22:5(4Z,7Z,10Z,13Z,16Z)/20:2n6); TG(20:2n6/22:5(4Z,7Z,10Z,13Z,16Z)/20:3n6); TG(20:2n6/22:5(4Z,7Z,10Z,13Z,16Z)/20:4(5Z,8Z,11Z,14Z)); TG(20:2n6/22:5(4Z,7Z,10Z,13Z,16Z)/22:2(13Z,16Z)); TG(20:2n6/22:5(4Z,7Z,10Z,13Z,16Z)/22:4(7Z,10Z,13Z,16Z)); TG(20:2n6/22:5(4Z,7Z,10Z,13Z,16Z)/22:5(4Z,7Z,10Z,13Z,16Z)); TG(20:2n6/22:5(4Z,7Z,10Z,13Z,16Z)/18:3(9Z,12Z,15Z)); TG(20:2n6/22:5(4Z,7Z,10Z,13Z,16Z)/18:4(6Z,9Z,12Z,15Z)); TG(20:2n6/22:5(4Z,7Z,10Z,13Z,16Z)/20:4(8Z,11Z,14Z,17Z)); TG(20:2n6/22:5(4Z,7Z,10Z,13Z,16Z)/20:5(5Z,8Z,11Z,14Z,17Z)); TG(20:2n6/22:5(4Z,7Z,10Z,13Z,16Z)/22:5(7Z,10Z,13Z,16Z,19Z)); TG(20:2n6/22:5(4Z,7Z,10Z,13Z,16Z)/22:6(4Z,7Z,10Z,13Z,16Z,19Z)); TG(20:2n6/22:5(4Z,7Z,10Z,13Z,16Z)/O-18:0); TG(20:2n6/18:3(9Z,12Z,15Z)/20:2n6); TG(20:2n6/18:3(9Z,12Z,15Z)/20:3n6); TG(20:2n6/18:3(9Z,12Z,15Z)/20:4(5Z,8Z,11Z,14Z)); TG(20:2n6/18:3(9Z,12Z,15Z)/22:2(13Z,16Z)); TG(20:2n6/18:3(9Z,12Z,15Z)/22:4(7Z,10Z,13Z,16Z)); TG(20:2n6/18:3(9Z,12Z,15Z)/22:5(4Z,7Z,10Z,13Z,16Z)); TG(20:2n6/18:3(9Z,12Z,15Z)/18:3(9Z,12Z,15Z)); TG(20:2n6/18:3(9Z,12Z,15Z)/18:4(6Z,9Z,12Z,15Z)); TG(20:2n6/18:3(9Z,12Z,15Z)/20:4(8Z,11Z,14Z,17Z)); TG(20:2n6/18:3(9Z,12Z,15Z)/20:5(5Z,8Z,11Z,14Z,17Z)); TG(20:2n6/18:3(9Z,12Z,15Z)/22:5(7Z,10Z,13Z,16Z,19Z)); TG(20:2n6/18:3(9Z,12Z,15Z)/22:6(4Z,7Z,10Z,13Z,16Z,19Z)); TG(20:2n6/18:3(9Z,12Z,15Z)/O-18:0); TG(20:2n6/18:4(6Z,9Z,12Z,15Z)/20:2n6); TG(20:2n6/18:4(6Z,9Z,12Z,15Z)/20:3n6); TG(20:2n6/18:4(6Z,9Z,12Z,15Z)/20:4(5Z,8Z,11Z,14Z)); TG(20:2n6/18:4(6Z,9Z,12Z,15Z)/22:2(13Z,16Z)); TG(20:2n6/18:4(6Z,9Z,12Z,15Z)/22:4(7Z,10Z,13Z,16Z)); TG(20:2n6/18:4(6Z,9Z,12Z,15Z)/22:5(4Z,7Z,10Z,13Z,16Z)); TG(20:2n6/18:4(6Z,9Z,12Z,15Z)/18:3(9Z,12Z,15Z)); TG(20:2n6/18:4(6Z,9Z,12Z,15Z)/18:4(6Z,9Z,12Z,15Z)); TG(20:2n6/18:4(6Z,9Z,12Z,15Z)/20:4(8Z,11Z,14Z,17Z)); TG(20:2n6/18:4(6Z,9Z,12Z,15Z)/20:5(5Z,8Z,11Z,14Z,17Z)); TG(20:2n6/18:4(6Z,9Z,12Z,15Z)/22:5(7Z,10Z,13Z,16Z,19Z)); TG(20:2n6/18:4(6Z,9Z,12Z,15Z)/22:6(4Z,7Z,10Z,13Z,16Z,19Z)); TG(20:2n6/18:4(6Z,9Z,12Z,15Z)/O-18:0); TG(20:2n6/20:4(8Z,11Z,14Z,17Z)/20:2n6); TG(20:2n6/20:4(8Z,11Z,14Z,17Z)/20:3n6); TG(20:2n6/20:4(8Z,11Z,14Z,17Z)/20:4(5Z,8Z,11Z,14Z)); TG(20:2n6/20:4(8Z,11Z,14Z,17Z)/22:2(13Z,16Z)); TG(20:2n6/20:4(8Z,11Z,14Z,17Z)/22:4(7Z,10Z,13Z,16Z)); TG(20:2n6/20:4(8Z,11Z,14Z,17Z)/22:5(4Z,7Z,10Z,13Z,16Z)); TG(20:2n6/20:4(8Z,11Z,14Z,17Z)/18:3(9Z,12Z,15Z)); TG(20:2n6/20:4(8Z,11Z,14Z,17Z)/18:4(6Z,9Z,12Z,15Z)); TG(20:2n6/20:4(8Z,11Z,14Z,17Z)/20:4(8Z,11Z,14Z,17Z)); TG(20:2n6/20:4(8Z,11Z,14Z,17Z)/20:5(5Z,8Z,11Z,14Z,17Z)); TG(20:2n6/20:4(8Z,11Z,14Z,17Z)/22:5(7Z,10Z,13Z,16Z,19Z)); TG(20:2n6/20:4(8Z,11Z,14Z,17Z)/22:6(4Z,7Z,10Z,13Z,16Z,19Z)); TG(20:2n6/20:4(8Z,11Z,14Z,17Z)/O-18:0); TG(20:2n6/20:5(5Z,8Z,11Z,14Z,17Z)/20:2n6); TG(20:2n6/20:5(5Z,8Z,11Z,14Z,17Z)/20:3n6); TG(20:2n6/20:5(5Z,8Z,11Z,14Z,17Z)/20:4(5Z,8Z,11Z,14Z)); TG(20:2n6/20:5(5Z,8Z,11Z,14Z,17Z)/22:2(13Z,16Z)); TG(20:2n6/20:5(5Z,8Z,11Z,14Z,17Z)/22:4(7Z,10Z,13Z,16Z)); TG(20:2n6/20:5(5Z,8Z,11Z,14Z,17Z)/22:5(4Z,7Z,10Z,13Z,16Z)); TG(20:2n6/20:5(5Z,8Z,11Z,14Z,17Z)/18:3(9Z,12Z,15Z)); TG(20:2n6/20:5(5Z,8Z,11Z,14Z,17Z)/18:4(6Z,9Z,12Z,15Z)); TG(20:2n6/20:5(5Z,8Z,11Z,14Z,17Z)/20:4(8Z,11Z,14Z,17Z)); TG(20:2n6/20:5(5Z,8Z,11Z,14Z,17Z)/20:5(5Z,8Z,11Z,14Z,17Z)); TG(20:2n6/20:5(5Z,8Z,11Z,14Z,17Z)/22:5(7Z,10Z,13Z,16Z,19Z)); TG(20:2n6/20:5(5Z,8Z,11Z,14Z,17Z)/22:6(4Z,7Z,10Z,13Z,16Z,19Z)); TG(20:2n6/20:5(5Z,8Z,11Z,14Z,17Z)/O-18:0); TG(20:2n6/22:5(7Z,10Z,13Z,16Z,19Z)/20:2n6); TG(20:2n6/22:5(7Z,10Z,13Z,16Z,19Z)/20:3n6); TG(20:2n6/22:5(7Z,10Z,13Z,16Z,19Z)/20:4(5Z,8Z,11Z,14Z)); TG(20:2n6/22:5(7Z,10Z,13Z,16Z,19Z)/22:2(13Z,16Z)); TG(20:2n6/22:5(7Z,10Z,13Z,16Z,19Z)/22:4(7Z,10Z,13Z,16Z)); TG(20:2n6/22:5(7Z,10Z,13Z,16Z,19Z)/22:5(4Z,7Z,10Z,13Z,16Z)); TG(20:2n6/22:5(7Z,10Z,13Z,16Z,19Z)/18:3(9Z,12Z,15Z)); TG(20:2n6/22:5(7Z,10Z,13Z,16Z,19Z)/18:4(6Z,9Z,12Z,15Z)); TG(20:2n6/22:5(7Z,10Z,13Z,16Z,19Z)/20:4(8Z,11Z,14Z,17Z)); TG(20:2n6/22:5(7Z,10Z,13Z,16Z,19Z)/20:5(5Z,8Z,11Z,14Z,17Z)); TG(20:2n6/22:5(7Z,10Z,13Z,16Z,19Z)/22:5(7Z,10Z,13Z,16Z,19Z)); TG(20:2n6/22:5(7Z,10Z,13Z,16Z,19Z)/22:6(4Z,7Z,10Z,13Z,16Z,19Z)); TG(20:2n6/22:5(7Z,10Z,13Z,16Z,19Z)/O-18:0); TG(20:2n6/22:6(4Z,7Z,10Z,13Z,16Z,19Z)/20:2n6); TG(20:2n6/22:6(4Z,7Z,10Z,13Z,16Z,19Z)/20:3n6); TG(20:2n6/22:6(4Z,7Z,10Z,13Z,16Z,19Z)/20:4(5Z,8Z,11Z,14Z)); TG(20:2n6/22:6(4Z,7Z,10Z,13Z,16Z,19Z)/22:2(13Z,16Z)); TG(20:2n6/22:6(4Z,7Z,10Z,13Z,16Z,19Z)/22:4(7Z,10Z,13Z,16Z)); TG(20:2n6/22:6(4Z,7Z,10Z,13Z,16Z,19Z)/22:5(4Z,7Z,10Z,13Z,16Z)); TG(20:2n6/22:6(4Z,7Z,10Z,13Z,16Z,19Z)/18:3(9Z,12Z,15Z)); TG(20:2n6/22:6(4Z,7Z,10Z,13Z,16Z,19Z)/18:4(6Z,9Z,12Z,15Z)); TG(20:2n6/22:6(4Z,7Z,10Z,13Z,16Z,19Z)/20:4(8Z,11Z,14Z,17Z)); TG(20:2n6/22:6(4Z,7Z,10Z,13Z,16Z,19Z)/20:5(5Z,8Z,11Z,14Z,17Z)); TG(20:2n6/22:6(4Z,7Z,10Z,13Z,16Z,19Z)/22:5(7Z,10Z,13Z,16Z,19Z)); TG(20:2n6/22:6(4Z,7Z,10Z,13Z,16Z,19Z)/22:6(4Z,7Z,10Z,13Z,16Z,19Z)); TG(20:2n6/22:6(4Z,7Z,10Z,13Z,16Z,19Z)/O-18:0); TG(20:2n6/O-18:0/20:2n6); TG(20:2n6/O-18:0/20:3n6); TG(20:2n6/O-18:0/20:4(5Z,8Z,11Z,14Z)); TG(20:2n6/O-18:0/22:2(13Z,16Z)); TG(20:2n6/O-18:0/22:4(7Z,10Z,13Z,16Z)); TG(20:2n6/O-18:0/22:5(4Z,7Z,10Z,13Z,16Z)); TG(20:2n6/O-18:0/18:3(9Z,12Z,15Z)); TG(20:2n6/O-18:0/18:4(6Z,9Z,12Z,15Z)); TG(20:2n6/O-18:0/20:4(8Z,11Z,14Z,17Z)); TG(20:2n6/O-18:0/20:5(5Z,8Z,11Z,14Z,17Z)); TG(20:2n6/O-18:0/22:5(7Z,10Z,13Z,16Z,19Z)); TG(20:2n6/O-18:0/22:6(4Z,7Z,10Z,13Z,16Z,19Z)); TG(20:3n6/14:0/20:3n6); TG(20:3n6/14:0/20:4(5Z,8Z,11Z,14Z)); TG(20:3n6/14:0/22:2(13Z,16Z)); TG(20:3n6/14:0/22:4(7Z,10Z,13Z,16Z)); TG(20:3n6/14:0/22:5(4Z,7Z,10Z,13Z,16Z)); TG(20:3n6/14:0/18:3(9Z,12Z,15Z)); TG(20:3n6/14:0/18:4(6Z,9Z,12Z,15Z)); TG(20:3n6/14:0/20:4(8Z,11Z,14Z,17Z)); TG(20:3n6/14:0/20:5(5Z,8Z,11Z,14Z,17Z)); TG(20:3n6/14:0/22:5(7Z,10Z,13Z,16Z,19Z)); TG(20:3n6/14:0/22:6(4Z,7Z,10Z,13Z,16Z,19Z)); TG(20:3n6/14:0/O-18:0); TG(20:3n6/15:0/20:3n6); TG(20:3n6/15:0/20:4(5Z,8Z,11Z,14Z)); TG(20:3n6/15:0/22:2(13Z,16Z)); TG(20:3n6/15:0/22:4(7Z,10Z,13Z,16Z)); TG(20:3n6/15:0/22:5(4Z,7Z,10Z,13Z,16Z)); TG(20:3n6/15:0/18:3(9Z,12Z,15Z)); TG(20:3n6/15:0/18:4(6Z,9Z,12Z,15Z)); TG(20:3n6/15:0/20:4(8Z,11Z,14Z,17Z)); TG(20:3n6/15:0/20:5(5Z,8Z,11Z,14Z,17Z)); TG(20:3n6/15:0/22:5(7Z,10Z,13Z,16Z,19Z)); TG(20:3n6/15:0/22:6(4Z,7Z,10Z,13Z,16Z,19Z)); TG(20:3n6/15:0/O-18:0); TG(20:3n6/16:0/20:3n6); TG(20:3n6/16:0/20:4(5Z,8Z,11Z,14Z)); TG(20:3n6/16:0/22:2(13Z,16Z)); TG(20:3n6/16:0/22:4(7Z,10Z,13Z,16Z)); TG(20:3n6/16:0/22:5(4Z,7Z,10Z,13Z,16Z)); TG(20:3n6/16:0/18:3(9Z,12Z,15Z)); TG(20:3n6/16:0/18:4(6Z,9Z,12Z,15Z)); TG(20:3n6/16:0/20:4(8Z,11Z,14Z,17Z)); TG(20:3n6/16:0/20:5(5Z,8Z,11Z,14Z,17Z)); TG(20:3n6/16:0/22:5(7Z,10Z,13Z,16Z,19Z)); TG(20:3n6/16:0/22:6(4Z,7Z,10Z,13Z,16Z,19Z)); TG(20:3n6/16:0/O-18:0); TG(20:3n6/18:0/20:3n6); TG(20:3n6/18:0/20:4(5Z,8Z,11Z,14Z)); TG(20:3n6/18:0/22:2(13Z,16Z)); TG(20:3n6/18:0/22:4(7Z,10Z,13Z,16Z)); TG(20:3n6/18:0/22:5(4Z,7Z,10Z,13Z,16Z)); TG(20:3n6/18:0/18:3(9Z,12Z,15Z)); TG(20:3n6/18:0/18:4(6Z,9Z,12Z,15Z)); TG(20:3n6/18:0/20:4(8Z,11Z,14Z,17Z)); TG(20:3n6/18:0/20:5(5Z,8Z,11Z,14Z,17Z)); TG(20:3n6/18:0/22:5(7Z,10Z,13Z,16Z,19Z)); TG(20:3n6/18:0/22:6(4Z,7Z,10Z,13Z,16Z,19Z)); TG(20:3n6/18:0/O-18:0); TG(20:3n6/20:0/20:3n6); TG(20:3n6/20:0/20:4(5Z,8Z,11Z,14Z)); TG(20:3n6/20:0/22:2(13Z,16Z)); TG(20:3n6/20:0/22:4(7Z,10Z,13Z,16Z)); TG(20:3n6/20:0/22:5(4Z,7Z,10Z,13Z,16Z)); TG(20:3n6/20:0/18:3(9Z,12Z,15Z)); TG(20:3n6/20:0/18:4(6Z,9Z,12Z,15Z)); TG(20:3n6/20:0/20:4(8Z,11Z,14Z,17Z)); TG(20:3n6/20:0/20:5(5Z,8Z,11Z,14Z,17Z)); TG(20:3n6/20:0/22:5(7Z,10Z,13Z,16Z,19Z)); TG(20:3n6/20:0/22:6(4Z,7Z,10Z,13Z,16Z,19Z)); TG(20:3n6/20:0/O-18:0); TG(20:3n6/22:0/20:3n6); TG(20:3n6/22:0/20:4(5Z,8Z,11Z,14Z)); TG(20:3n6/22:0/22:2(13Z,16Z)); TG(20:3n6/22:0/22:4(7Z,10Z,13Z,16Z)); TG(20:3n6/22:0/22:5(4Z,7Z,10Z,13Z,16Z)); TG(20:3n6/22:0/18:3(9Z,12Z,15Z)); TG(20:3n6/22:0/18:4(6Z,9Z,12Z,15Z)); TG(20:3n6/22:0/20:4(8Z,11Z,14Z,17Z)); TG(20:3n6/22:0/20:5(5Z,8Z,11Z,14Z,17Z)); TG(20:3n6/22:0/22:5(7Z,10Z,13Z,16Z,19Z)); TG(20:3n6/22:0/22:6(4Z,7Z,10Z,13Z,16Z,19Z)); TG(20:3n6/22:0/O-18:0); TG(20:3n6/24:0/20:3n6); TG(20:3n6/24:0/20:4(5Z,8Z,11Z,14Z)); TG(20:3n6/24:0/22:2(13Z,16Z)); TG(20:3n6/24:0/22:4(7Z,10Z,13Z,16Z)); TG(20:3n6/24:0/22:5(4Z,7Z,10Z,13Z,16Z)); TG(20:3n6/24:0/18:3(9Z,12Z,15Z)); TG(20:3n6/24:0/18:4(6Z,9Z,12Z,15Z)); TG(20:3n6/24:0/20:4(8Z,11Z,14Z,17Z)); TG(20:3n6/24:0/20:5(5Z,8Z,11Z,14Z,17Z)); TG(20:3n6/24:0/22:5(7Z,10Z,13Z,16Z,19Z)); TG(20:3n6/24:0/22:6(4Z,7Z,10Z,13Z,16Z,19Z)); TG(20:3n6/24:0/O-18:0); TG(20:3n6/14:1(9Z)/20:3n6); TG(20:3n6/14:1(9Z)/20:4(5Z,8Z,11Z,14Z)); TG(20:3n6/14:1(9Z)/22:2(13Z,16Z)); TG(20:3n6/14:1(9Z)/22:4(7Z,10Z,13Z,16Z)); TG(20:3n6/14:1(9Z)/22:5(4Z,7Z,10Z,13Z,16Z)); TG(20:3n6/14:1(9Z)/18:3(9Z,12Z,15Z)); TG(20:3n6/14:1(9Z)/18:4(6Z,9Z,12Z,15Z)); TG(20:3n6/14:1(9Z)/20:4(8Z,11Z,14Z,17Z)); TG(20:3n6/14:1(9Z)/20:5(5Z,8Z,11Z,14Z,17Z)); TG(20:3n6/14:1(9Z)/22:5(7Z,10Z,13Z,16Z,19Z)); TG(20:3n6/14:1(9Z)/22:6(4Z,7Z,10Z,13Z,16Z,19Z)); TG(20:3n6/14:1(9Z)/O-18:0); TG(20:3n6/16:1(9Z)/20:3n6); TG(20:3n6/16:1(9Z)/20:4(5Z,8Z,11Z,14Z)); TG(20:3n6/16:1(9Z)/22:2(13Z,16Z)); TG(20:3n6/16:1(9Z)/22:4(7Z,10Z,13Z,16Z)); TG(20:3n6/16:1(9Z)/22:5(4Z,7Z,10Z,13Z,16Z)); TG(20:3n6/16:1(9Z)/18:3(9Z,12Z,15Z)); TG(20:3n6/16:1(9Z)/18:4(6Z,9Z,12Z,15Z)); TG(20:3n6/16:1(9Z)/20:4(8Z,11Z,14Z,17Z)); TG(20:3n6/16:1(9Z)/20:5(5Z,8Z,11Z,14Z,17Z)); TG(20:3n6/16:1(9Z)/22:5(7Z,10Z,13Z,16Z,19Z)); TG(20:3n6/16:1(9Z)/22:6(4Z,7Z,10Z,13Z,16Z,19Z)); TG(20:3n6/16:1(9Z)/O-18:0); TG(20:3n6/18:1(11Z)/20:3n6); TG(20:3n6/18:1(11Z)/20:4(5Z,8Z,11Z,14Z)); TG(20:3n6/18:1(11Z)/22:2(13Z,16Z)); TG(20:3n6/18:1(11Z)/22:4(7Z,10Z,13Z,16Z)); TG(20:3n6/18:1(11Z)/22:5(4Z,7Z,10Z,13Z,16Z)); TG(20:3n6/18:1(11Z)/18:3(9Z,12Z,15Z)); TG(20:3n6/18:1(11Z)/18:4(6Z,9Z,12Z,15Z)); TG(20:3n6/18:1(11Z)/20:4(8Z,11Z,14Z,17Z)); TG(20:3n6/18:1(11Z)/20:5(5Z,8Z,11Z,14Z,17Z)); TG(20:3n6/18:1(11Z)/22:5(7Z,10Z,13Z,16Z,19Z)); TG(20:3n6/18:1(11Z)/22:6(4Z,7Z,10Z,13Z,16Z,19Z)); TG(20:3n6/18:1(11Z)/O-18:0); TG(20:3n6/18:1(9Z)/20:3n6); TG(20:3n6/18:1(9Z)/20:4(5Z,8Z,11Z,14Z)); TG(20:3n6/18:1(9Z)/22:2(13Z,16Z)); TG(20:3n6/18:1(9Z)/22:4(7Z,10Z,13Z,16Z)); TG(20:3n6/18:1(9Z)/22:5(4Z,7Z,10Z,13Z,16Z)); TG(20:3n6/18:1(9Z)/18:3(9Z,12Z,15Z)); TG(20:3n6/18:1(9Z)/18:4(6Z,9Z,12Z,15Z)); TG(20:3n6/18:1(9Z)/20:4(8Z,11Z,14Z,17Z)); TG(20:3n6/18:1(9Z)/20:5(5Z,8Z,11Z,14Z,17Z)); TG(20:3n6/18:1(9Z)/22:5(7Z,10Z,13Z,16Z,19Z)); TG(20:3n6/18:1(9Z)/22:6(4Z,7Z,10Z,13Z,16Z,19Z)); TG(20:3n6/18:1(9Z)/O-18:0); TG(20:3n6/20:1(11Z)/20:3n6); TG(20:3n6/20:1(11Z)/20:4(5Z,8Z,11Z,14Z)); TG(20:3n6/20:1(11Z)/22:2(13Z,16Z)); TG(20:3n6/20:1(11Z)/22:4(7Z,10Z,13Z,16Z)); TG(20:3n6/20:1(11Z)/22:5(4Z,7Z,10Z,13Z,16Z)); TG(20:3n6/20:1(11Z)/18:3(9Z,12Z,15Z)); TG(20:3n6/20:1(11Z)/18:4(6Z,9Z,12Z,15Z)); TG(20:3n6/20:1(11Z)/20:4(8Z,11Z,14Z,17Z)); TG(20:3n6/20:1(11Z)/20:5(5Z,8Z,11Z,14Z,17Z)); TG(20:3n6/20:1(11Z)/22:5(7Z,10Z,13Z,16Z,19Z)); TG(20:3n6/20:1(11Z)/22:6(4Z,7Z,10Z,13Z,16Z,19Z)); TG(20:3n6/20:1(11Z)/O-18:0); TG(20:3n6/20:3(5Z,8Z,11Z)/20:3n6); TG(20:3n6/20:3(5Z,8Z,11Z)/20:4(5Z,8Z,11Z,14Z)); TG(20:3n6/20:3(5Z,8Z,11Z)/22:2(13Z,16Z)); TG(20:3n6/20:3(5Z,8Z,11Z)/22:4(7Z,10Z,13Z,16Z)); TG(20:3n6/20:3(5Z,8Z,11Z)/22:5(4Z,7Z,10Z,13Z,16Z)); TG(20:3n6/20:3(5Z,8Z,11Z)/18:3(9Z,12Z,15Z)); TG(20:3n6/20:3(5Z,8Z,11Z)/18:4(6Z,9Z,12Z,15Z)); TG(20:3n6/20:3(5Z,8Z,11Z)/20:4(8Z,11Z,14Z,17Z)); TG(20:3n6/20:3(5Z,8Z,11Z)/20:5(5Z,8Z,11Z,14Z,17Z)); TG(20:3n6/20:3(5Z,8Z,11Z)/22:5(7Z,10Z,13Z,16Z,19Z)); TG(20:3n6/20:3(5Z,8Z,11Z)/22:6(4Z,7Z,10Z,13Z,16Z,19Z)); TG(20:3n6/20:3(5Z,8Z,11Z)/O-18:0); TG(20:3n6/22:1(13Z)/20:3n6); TG(20:3n6/22:1(13Z)/20:4(5Z,8Z,11Z,14Z)); TG(20:3n6/22:1(13Z)/22:2(13Z,16Z)); TG(20:3n6/22:1(13Z)/22:4(7Z,10Z,13Z,16Z)); TG(20:3n6/22:1(13Z)/22:5(4Z,7Z,10Z,13Z,16Z)); TG(20:3n6/22:1(13Z)/18:3(9Z,12Z,15Z)); TG(20:3n6/22:1(13Z)/18:4(6Z,9Z,12Z,15Z)); TG(20:3n6/22:1(13Z)/20:4(8Z,11Z,14Z,17Z)); TG(20:3n6/22:1(13Z)/20:5(5Z,8Z,11Z,14Z,17Z)); TG(20:3n6/22:1(13Z)/22:5(7Z,10Z,13Z,16Z,19Z)); TG(20:3n6/22:1(13Z)/22:6(4Z,7Z,10Z,13Z,16Z,19Z)); TG(20:3n6/22:1(13Z)/O-18:0); TG(20:3n6/24:1(15Z)/20:3n6); TG(20:3n6/24:1(15Z)/20:4(5Z,8Z,11Z,14Z)); TG(20:3n6/24:1(15Z)/22:2(13Z,16Z)); TG(20:3n6/24:1(15Z)/22:4(7Z,10Z,13Z,16Z)); TG(20:3n6/24:1(15Z)/22:5(4Z,7Z,10Z,13Z,16Z)); TG(20:3n6/24:1(15Z)/18:3(9Z,12Z,15Z)); TG(20:3n6/24:1(15Z)/18:4(6Z,9Z,12Z,15Z)); TG(20:3n6/24:1(15Z)/20:4(8Z,11Z,14Z,17Z)); TG(20:3n6/24:1(15Z)/20:5(5Z,8Z,11Z,14Z,17Z)); TG(20:3n6/24:1(15Z)/22:5(7Z,10Z,13Z,16Z,19Z)); TG(20:3n6/24:1(15Z)/22:6(4Z,7Z,10Z,13Z,16Z,19Z)); TG(20:3n6/24:1(15Z)/O-18:0); TG(20:3n6/18:2(9Z,12Z)/20:3n6); TG(20:3n6/18:2(9Z,12Z)/20:4(5Z,8Z,11Z,14Z)); TG(20:3n6/18:2(9Z,12Z)/22:2(13Z,16Z)); TG(20:3n6/18:2(9Z,12Z)/22:4(7Z,10Z,13Z,16Z)); TG(20:3n6/18:2(9Z,12Z)/22:5(4Z,7Z,10Z,13Z,16Z)); TG(20:3n6/18:2(9Z,12Z)/18:3(9Z,12Z,15Z)); TG(20:3n6/18:2(9Z,12Z)/18:4(6Z,9Z,12Z,15Z)); TG(20:3n6/18:2(9Z,12Z)/20:4(8Z,11Z,14Z,17Z)); TG(20:3n6/18:2(9Z,12Z)/20:5(5Z,8Z,11Z,14Z,17Z)); TG(20:3n6/18:2(9Z,12Z)/22:5(7Z,10Z,13Z,16Z,19Z)); TG(20:3n6/18:2(9Z,12Z)/22:6(4Z,7Z,10Z,13Z,16Z,19Z)); TG(20:3n6/18:2(9Z,12Z)/O-18:0); TG(20:3n6/18:3(6Z,9Z,12Z)/20:3n6); TG(20:3n6/18:3(6Z,9Z,12Z)/20:4(5Z,8Z,11Z,14Z)); TG(20:3n6/18:3(6Z,9Z,12Z)/22:2(13Z,16Z)); TG(20:3n6/18:3(6Z,9Z,12Z)/22:4(7Z,10Z,13Z,16Z)); TG(20:3n6/18:3(6Z,9Z,12Z)/22:5(4Z,7Z,10Z,13Z,16Z)); TG(20:3n6/18:3(6Z,9Z,12Z)/18:3(9Z,12Z,15Z)); TG(20:3n6/18:3(6Z,9Z,12Z)/18:4(6Z,9Z,12Z,15Z)); TG(20:3n6/18:3(6Z,9Z,12Z)/20:4(8Z,11Z,14Z,17Z)); TG(20:3n6/18:3(6Z,9Z,12Z)/20:5(5Z,8Z,11Z,14Z,17Z)); TG(20:3n6/18:3(6Z,9Z,12Z)/22:5(7Z,10Z,13Z,16Z,19Z)); TG(20:3n6/18:3(6Z,9Z,12Z)/22:6(4Z,7Z,10Z,13Z,16Z,19Z)); TG(20:3n6/18:3(6Z,9Z,12Z)/O-18:0); TG(20:3n6/20:2n6/20:3n6); TG(20:3n6/20:2n6/20:4(5Z,8Z,11Z,14Z)); TG(20:3n6/20:2n6/22:2(13Z,16Z)); TG(20:3n6/20:2n6/22:4(7Z,10Z,13Z,16Z)); TG(20:3n6/20:2n6/22:5(4Z,7Z,10Z,13Z,16Z)); TG(20:3n6/20:2n6/18:3(9Z,12Z,15Z)); TG(20:3n6/20:2n6/18:4(6Z,9Z,12Z,15Z)); TG(20:3n6/20:2n6/20:4(8Z,11Z,14Z,17Z)); TG(20:3n6/20:2n6/20:5(5Z,8Z,11Z,14Z,17Z)); TG(20:3n6/20:2n6/22:5(7Z,10Z,13Z,16Z,19Z)); TG(20:3n6/20:2n6/22:6(4Z,7Z,10Z,13Z,16Z,19Z)); TG(20:3n6/20:2n6/O-18:0); TG(20:3n6/20:3n6/20:3n6); TG(20:3n6/20:3n6/20:4(5Z,8Z,11Z,14Z)); TG(20:3n6/20:3n6/22:2(13Z,16Z)); TG(20:3n6/20:3n6/22:4(7Z,10Z,13Z,16Z)); TG(20:3n6/20:3n6/22:5(4Z,7Z,10Z,13Z,16Z)); TG(20:3n6/20:3n6/18:3(9Z,12Z,15Z)); TG(20:3n6/20:3n6/18:4(6Z,9Z,12Z,15Z)); TG(20:3n6/20:3n6/20:4(8Z,11Z,14Z,17Z)); TG(20:3n6/20:3n6/20:5(5Z,8Z,11Z,14Z,17Z)); TG(20:3n6/20:3n6/22:5(7Z,10Z,13Z,16Z,19Z)); TG(20:3n6/20:3n6/22:6(4Z,7Z,10Z,13Z,16Z,19Z)); TG(20:3n6/20:3n6/O-18:0); TG(20:3n6/20:4(5Z,8Z,11Z,14Z)/20:3n6); TG(20:3n6/20:4(5Z,8Z,11Z,14Z)/20:4(5Z,8Z,11Z,14Z)); TG(20:3n6/20:4(5Z,8Z,11Z,14Z)/22:2(13Z,16Z)); TG(20:3n6/20:4(5Z,8Z,11Z,14Z)/22:4(7Z,10Z,13Z,16Z)); TG(20:3n6/20:4(5Z,8Z,11Z,14Z)/22:5(4Z,7Z,10Z,13Z,16Z)); TG(20:3n6/20:4(5Z,8Z,11Z,14Z)/18:3(9Z,12Z,15Z)); TG(20:3n6/20:4(5Z,8Z,11Z,14Z)/18:4(6Z,9Z,12Z,15Z)); TG(20:3n6/20:4(5Z,8Z,11Z,14Z)/20:4(8Z,11Z,14Z,17Z)); TG(20:3n6/20:4(5Z,8Z,11Z,14Z)/20:5(5Z,8Z,11Z,14Z,17Z)); TG(20:3n6/20:4(5Z,8Z,11Z,14Z)/22:5(7Z,10Z,13Z,16Z,19Z)); TG(20:3n6/20:4(5Z,8Z,11Z,14Z)/22:6(4Z,7Z,10Z,13Z,16Z,19Z)); TG(20:3n6/20:4(5Z,8Z,11Z,14Z)/O-18:0); TG(20:3n6/22:2(13Z,16Z)/20:3n6); TG(20:3n6/22:2(13Z,16Z)/20:4(5Z,8Z,11Z,14Z)); TG(20:3n6/22:2(13Z,16Z)/22:2(13Z,16Z)); TG(20:3n6/22:2(13Z,16Z)/22:4(7Z,10Z,13Z,16Z)); TG(20:3n6/22:2(13Z,16Z)/22:5(4Z,7Z,10Z,13Z,16Z)); TG(20:3n6/22:2(13Z,16Z)/18:3(9Z,12Z,15Z)); TG(20:3n6/22:2(13Z,16Z)/18:4(6Z,9Z,12Z,15Z)); TG(20:3n6/22:2(13Z,16Z)/20:4(8Z,11Z,14Z,17Z)); TG(20:3n6/22:2(13Z,16Z)/20:5(5Z,8Z,11Z,14Z,17Z)); TG(20:3n6/22:2(13Z,16Z)/22:5(7Z,10Z,13Z,16Z,19Z)); TG(20:3n6/22:2(13Z,16Z)/22:6(4Z,7Z,10Z,13Z,16Z,19Z)); TG(20:3n6/22:2(13Z,16Z)/O-18:0); TG(20:3n6/22:4(7Z,10Z,13Z,16Z)/20:3n6); TG(20:3n6/22:4(7Z,10Z,13Z,16Z)/20:4(5Z,8Z,11Z,14Z)); TG(20:3n6/22:4(7Z,10Z,13Z,16Z)/22:2(13Z,16Z)); TG(20:3n6/22:4(7Z,10Z,13Z,16Z)/22:4(7Z,10Z,13Z,16Z)); TG(20:3n6/22:4(7Z,10Z,13Z,16Z)/22:5(4Z,7Z,10Z,13Z,16Z)); TG(20:3n6/22:4(7Z,10Z,13Z,16Z)/18:3(9Z,12Z,15Z)); TG(20:3n6/22:4(7Z,10Z,13Z,16Z)/18:4(6Z,9Z,12Z,15Z)); TG(20:3n6/22:4(7Z,10Z,13Z,16Z)/20:4(8Z,11Z,14Z,17Z)); TG(20:3n6/22:4(7Z,10Z,13Z,16Z)/20:5(5Z,8Z,11Z,14Z,17Z)); TG(20:3n6/22:4(7Z,10Z,13Z,16Z)/22:5(7Z,10Z,13Z,16Z,19Z)); TG(20:3n6/22:4(7Z,10Z,13Z,16Z)/22:6(4Z,7Z,10Z,13Z,16Z,19Z)); TG(20:3n6/22:4(7Z,10Z,13Z,16Z)/O-18:0); TG(20:3n6/22:5(4Z,7Z,10Z,13Z,16Z)/20:3n6); TG(20:3n6/22:5(4Z,7Z,10Z,13Z,16Z)/20:4(5Z,8Z,11Z,14Z)); TG(20:3n6/22:5(4Z,7Z,10Z,13Z,16Z)/22:2(13Z,16Z)); TG(20:3n6/22:5(4Z,7Z,10Z,13Z,16Z)/22:4(7Z,10Z,13Z,16Z))